Starch and sucrose metabolism in Escherichia coli (strain K12 / MC4100 / BW2952)
Subsystem of Path2Models BMID000000140983, a genome-scale metabolic model of Escherichia coli (strain K12 / MC4100 / BW2952). It holds 33 reactions and 45 genes.
The model assigns no subsystems; reactions are grouped by the KEGG pathway of their KEGG reaction, so a group may be only a fragment of its pathway. Arrows are two-way because the pipeline did not curate directions.

1. alpha-D-Glucose 6-phosphate ketol-isomerase, EC 5.3.1.9
   beta-D-fructofuranose 6-phosphate(2-) <=> alpha-D-glucose 6-phosphate(2-)  (intracellular)
   Genes: BWG_3681 or MetaCyc_GI18_3842_MONOMER
   KEGG R02740

2. alpha-D-Glucose 1-phosphate 1,6-phosphomutase, EC 5.4.2.10, 5.4.2.2, 5.4.2.5, 5.4.2.6, 5.4.2.8
   alpha-D-glucose 6-phosphate(2-) <=> alpha-D-glucose 1-phosphate(2-)  (intracellular)
   Genes: BWG_0549 or MetaCyc_GI18_572_MONOMER
   KEGG R00959

3. UTP:alpha-D-glucose-1-phosphate uridylyltransferase, EC 2.7.7.9
   H(+) + diphosphate(3-) + UDP-D-glucose(2-) <=> H(+) + UTP (3-) + alpha-D-glucose 1-phosphate(2-)  (intracellular)
   Genes: BWG_1063 or BWG_1832 or MetaCyc_GI18_1106_MONOMER or MetaCyc_GI18_1896_MONOMER
   KEGG R00289

4. UDP-glucose glucophosphohydrolase, EC 3.6.1.45, 3.6.1.8, 3.6.1.9
   H2O + UDP-D-glucose(2-) <=> 2 H(+) + UMP(2-) + alpha-D-glucose 1-phosphate(2-)  (intracellular)
   Genes: BWG_2516
   KEGG R00287

5. ATP:alpha-D-glucose-1-phosphate adenylyltransferase, EC 2.7.7.27
   H(+) + ATP + alpha-D-glucose 1-phosphate(2-) <=> diphosphate(3-) + ADP-D-glucose  (intracellular)
   Genes: BWG_3122 or MetaCyc_GI18_3246_MONOMER
   KEGG R00948

6. ADP-glucose:1,4-alpha-D-glucan 4-alpha-D-glucosyltransferase, EC 2.4.1.21
   linear maltodextrin + ADP <=> ADP-D-glucose + linear maltodextrin  (intracellular)
   Genes: BWG_3121
   KEGG R02421, R06049

7. 1,4-alpha-D-Glucan:1,4-alpha-D-glucan 6-alpha-D-(1,4-alpha-D-glucano)-transferase, EC 2.4.1.18
   linear maltodextrin <=> starch  (intracellular)
   Genes: BWG_3124
   KEGG R02110, R06186

8. 1,4-alpha-D-Glucan glucanohydrolase, EC 3.2.1.1
   starch <=> starch + H2O  (intracellular)
   Genes: BWG_1736 or BWG_3261
   KEGG R02108, R06209

9. 1,4-alpha-D-Glucan:orthophosphate alpha-D-glucosyltransferase, EC 2.4.1.1
   linear maltodextrin + alpha-D-glucose 1-phosphate(2-) <=> starch + phosphate  (intracellular)
   Genes: BWG_3111 or BWG_3120
   KEGG R02111, R06185

10. R09995
   alpha,alpha-trehalose <=> starch  (intracellular)
   Genes: BWG_3123
   KEGG R09995

11. 1,4-alpha-D-Glucan:1,4-alpha-D-glucan 4-alpha-D-glycosyltransferase, EC 2.4.1.25
   maltose <=> D-glucopyranose + linear maltodextrin  (intracellular)
   Genes: BWG_3110 or BWG_0285 or BWG_3548
   KEGG R05196, R06069

12. alpha,alpha-trehalose glucohydrolase, EC 3.2.1.28
   alpha,alpha-trehalose + H2O <=> 2 D-glucopyranose  (intracellular)
   Genes: BWG_1022 or BWG_3208
   KEGG R00010, R06103

13. alpha,alpha-Trehalose-6-phosphate phosphoglucohydrolase, EC 3.2.1.122, 3.2.1.93
   H2O + alpha,alpha-trehalose 6-phosphate(2-) <=> D-glucopyranose + beta-D-glucose 6-phosphate(2-)  (intracellular)
   Genes: BWG_3947
   KEGG R00837, R06113

14. beta-D-Glucose 1-phosphate 1,6-phosphomutase, EC 5.4.2.6
   beta-D-glucose 1-phosphate(2-) <=> beta-D-glucose 6-phosphate(2-)  (intracellular)
   Genes: BWG_1149 or MetaCyc_GI18_1192_MONOMER
   KEGG R02728

15. sucrose:phosphate alpha-D-glucosyltransferase, EC 2.4.1.7
   sucrose + phosphate <=> beta-D-fructofuranose + alpha-D-glucose 1-phosphate(2-)  (intracellular)
   Genes: BWG_1141
   KEGG R00803, R06034

16. ATP:D-fructose 6-phosphotransferase, EC 2.7.1.1, 2.7.1.4
   H(+) + ADP + beta-D-fructofuranose 6-phosphate(2-) <=> beta-D-fructofuranose + ATP  (intracellular)
   Genes: BWG_0277 or MetaCyc_GI18_289_MONOMER
   KEGG R00760, R00867

17. sucrose alpha-glucohydrolase, EC 3.2.1.20, 3.2.1.21, 3.2.1.22, 3.2.1.26, 3.2.1.48
   sucrose + H2O <=> beta-D-fructofuranose + alpha-D-glucose  (intracellular)
   Genes: BWG_0285 or BWG_3548
   KEGG R00802, R06088

18. ATP:alpha-D-glucose 6-phosphotransferase, EC 2.7.1.1, 2.7.1.2
   H(+) + alpha-D-glucose 6-phosphate(2-) + ADP <=> ATP + alpha-D-glucose  (intracellular)
   Genes: BWG_2156
   KEGG R01786

19. D-Glucoside glucohydrolase, EC 3.2.1.21
   H2O + D-glucoside <=> a primary alcohol + alpha-D-glucose  (intracellular)
   Genes: BWG_1916
   KEGG R03527

20. beta-D-glucuronoside glucuronosohydrolase, EC 3.2.1.31
   acceptor beta-D-glucuronoside + H2O <=> D-glucopyranuronate + a primary alcohol  (intracellular)
   Genes: BWG_1431
   KEGG R01478

21. maltose glucohydrolase, EC 3.2.1.20
   maltose + H2O <=> 2 alpha-D-glucose  (intracellular)
   Genes: BWG_0285 or BWG_3548 or BWG_3110
   KEGG R00028, R06084

22. alpha-D-Glucose 6-phosphate phosphohydrolase, EC 3.1.3.9
   H2O + alpha-D-glucose 6-phosphate(2-) <=> phosphate + alpha-D-glucose  (intracellular)
   Genes: BWG_2156
   KEGG R01788

23. D-Glucose-1-phosphate:D-glucose-1-phosphate 6-phosphotransferase, EC 2.7.1.41
   alpha-D-glucose 1,6-bisphosphate(4-) + alpha-D-glucose <=> 2 alpha-D-glucose 1-phosphate(2-)  (intracellular)
   Genes: BWG_0856
   KEGG R00960

24. UDPglucose:D-glucose-6-phosphate 1-alpha-D-glucosyltransferase, EC 2.4.1.15
   H(+) + UDP + alpha,alpha-trehalose 6-phosphate(2-) <=> alpha-D-glucose 6-phosphate(2-) + UDP-D-glucose(2-)  (intracellular)
   Genes: BWG_1709 or MetaCyc_GI18_1761_MONOMER
   KEGG R02737, R06226

25. UDP-glucose:NAD+ 6-oxidoreductase, EC 1.1.1.22
   H2O + UDP-D-glucose(2-) + 2 NAD(+) <=> 3 H(+) + 2 NADH(2-) + UDP-alpha-D-glucuronate(3-)  (intracellular)
   Genes: BWG_1819 or MetaCyc_GI18_1883_MONOMER
   KEGG R00286

26. UDP-glucose:glycogen 4-alpha-D-glucosyltransferase, EC 2.4.1.12
   UDP + Cellulose <=> UDP-D-glucose(2-) + Cellulose  (intracellular)
   Genes: BWG_3222
   KEGG R02889, R06023

27. 1,4-beta-D-Glucan glucohydrolase, EC 3.2.1.21
   H2O + Cellulose <=> beta-D-glucose + Cellulose  (intracellular)
   Genes: BWG_1916
   KEGG R02887, R06077

28. cellobiose glucohydrolase, EC 3.2.1.21
   H2O + cellobiose <=> 2 beta-D-glucose  (intracellular)
   Genes: BWG_1916
   KEGG R00026

29. 1,4-(1,3;1,4)-beta-D-Glucan 4-glucanohydrolase, EC 3.2.1.4, 3.2.1.91
   H2O + Cellulose <=> cellobiose + Cellulose  (intracellular)
   Genes: BWG_3220
   KEGG R02886

30. Pectin pectylhydrolase, EC 3.1.1.11
   H2O + a pectin <=> methanol + Pectate  (intracellular)
   Genes: BWG_0624
   KEGG R02362, R06250

31. Trehalose-6-phosphate phosphohydrolase, EC 3.1.3.12
   H2O + alpha,alpha-trehalose 6-phosphate(2-) <=> alpha,alpha-trehalose + phosphate  (intracellular)
   Genes: BWG_1710 or MetaCyc_GI18_1762_MONOMER
   KEGG R02778, R06228

32. R02780, EC 2.7.1.69
   2 H(+) + alpha,alpha-trehalose 6-phosphate(2-) + Protein histidine <=> alpha,alpha-trehalose + Protein N(pi)-phospho-L-histidine  (intracellular)
   Genes: BWG_2179 or BWG_3948
   KEGG R02780, R06229

33. Protein-N(pai)-phosphohistidine:sugar N(pai)-phosphotransferase, EC 2.7.1.69
   2 H(+) + maltose 6'-phosphate(2-) + Protein histidine <=> maltose + Protein N(pi)-phospho-L-histidine  (intracellular)
   Genes: BWG_1435 or BWG_2179
   KEGG R04111, R06236